One subsystem of 824.5 (emmamglass/PATHGENN), a genome-scale metabolic model of Campylobacter gracilis: 8 reactions and 8 genes.
The model file names no subsystems; reactions are grouped by the subsystem or pathway that their identifiers have in BiGG, VMH, KEGG or MetaCyc, so a group may be only a fragment of its pathway.
Identifiers like lpil:LIP_0154 are KEGG genes, often of other species, which seem to stand in for this genome's matching genes.

- 5-Formyltetrahydrofolate + ATP -> ADP + Phosphate + 5-10-Methenyltetrahydrofolate in the cytosol. 5-Formyltetrahydrofolate Cyclo-Ligase (EC 6.3.3.2), encoded by lpil:LIP_0154 or cgra:CGRAC_1513.
- Tetrahydrofolate + N-Formyl-GAR + 2 H+ <-> 5-10-Methenyltetrahydrofolate + GAR + H2O in the cytosol. N2-Formyl-N1-(5-phospho-D-ribosyl)glycinamide formyltransferase (EC 2.1.2.2), encoded by cgra:CGRAC_0076.
- H+ + 10-Formyltetrahydrofolate <-> H2O + 5-10-Methenyltetrahydrofolate in the cytosol. Methenyltetrahydrofolate Cyclohydrolase (EC 3.5.4.9), encoded by cgra:CGRAC_1102.
- NADPH + 5-10-Methenyltetrahydrofolate <-> NADP + 5-10-Methylenetetrahydrofolate in the cytosol. Methylenetetrahydrofolate Dehydrogenase (Nadp+) (EC 1.5.1.5), encoded by cgra:CGRAC_1102.
- NADH + H+ + 5-10-Methylenetetrahydrofolate <-> 5-Methyltetrahydrofolate + NAD in the cytosol. 5-Methyltetrahydrofolate:Nad+ Oxidoreductase (EC 1.5.1.20), encoded by cgra:CGRAC_1837.
- NADPH + H+ + 5-10-Methylenetetrahydrofolate <-> NADP + 5-Methyltetrahydrofolate in the cytosol. 5,10-methylenetetrahydrofolate reductase (FADH)-(NADP) (EC 1.5.1.20), encoded by cgra:CGRAC_1837.
- Formate + ATP + Tetrahydrofolate <-> ADP + Phosphate + 10-Formyltetrahydrofolate in the cytosol. Formate--Tetrahydrofolate Ligase (EC 6.3.4.3), encoded by cgra:CGRAC_0682.
- L-Methionyl-tRNA + 10-Formyltetrahydrofolate <-> N-Formylmethionyl-tRNA + H+ + Tetrahydrofolate in the cytosol. 10-Formyltetrahydrofolate:L-methionyl-tRNA N-formyltransferase (EC 2.1.2.9), encoded by esi:Exig_1926 or cgra:CGRAC_0374.

Subsystem: One carbon pool by folate